Transport in an organism or community that the file does not name
Subsystem of iJL208 with inactive CHTNDAe (jclachance/iJL208), a genome-scale metabolic model of an organism or community that the file does not name. It holds 64 reactions and 42 genes.

- Acetate [cytosol] <-> Acetate [extracellular space]. Acetate transporter, no gene assigned.
- Adenine [cytosol] + H+ [extracellular space] <-> Adenine [extracellular space] + H+ [cytosol]. Adenine transport in via proton symport, encoded by nox or Mfl413 or Mfl658.
- L-Arginine [extracellular space] + H+ [extracellular space] -> L-Arginine [cytosol] + H+ [cytosol]. L-arginine transport in via proton symport, encoded by Mfl605 or (Mfl183 and Mfl184).
- L-Ascorbate [extracellular space] + Phosphoenolpyruvate [cytosol] -> L-ascorbate-6-phosphate [cytosol] + Pyruvate [cytosol]. L-ascorbate transport via PEP:Pyr PTS, encoded by ulaA and Mfl565.
- L-Asparagine [extracellular space] + H+ [extracellular space] -> L-Asparagine [cytosol] + H+ [cytosol]. L-asparagine transport in via proton symport, encoded by Mfl605 or (Mfl183 and Mfl184).
- Choline [cytosol] <-> Choline [extracellular space]. Choline transport diffusion, no gene assigned.
- CO2 [extracellular space] <-> CO2 [cytosol]. CO2 transporter via diffusion, no gene assigned.
- CoA [extracellular space] <-> CoA [cytosol]. CoA transporter, no gene assigned.
- L-alanyl-L-aspartate [extracellular space] + ATP [cytosol] + H2O [cytosol] -> ADP [cytosol] + L-alanyl-L-aspartate [cytosol] + H+ [cytosol] + Phosphate [cytosol]. Dipeptide transport via ABC system (ala-asp), encoded by Mfl094 and Mfl095 and Mfl096 and dppF and Mfl098.
- ATP [cytosol] + glycyl-L-glutamic acid [extracellular space] + H2O [cytosol] -> ADP [cytosol] + glycyl-L-glutamic acid [cytosol] + H+ [cytosol] + Phosphate [cytosol]. Dipeptide transport via ABC system (gly-glu), encoded by Mfl094 and Mfl095 and Mfl096 and dppF and Mfl098.
- ATP [cytosol] + N-Glycyl-L-methionine [extracellular space] + H2O [cytosol] -> ADP [cytosol] + N-Glycyl-L-methionine [cytosol] + H+ [cytosol] + Phosphate [cytosol]. Dipeptide transport via ABC system (gly-met), encoded by Mfl094 and Mfl095 and Mfl096 and dppF and Mfl098.
- ATP [cytosol] + H2O [cytosol] + met-L-ala-L [extracellular space] -> ADP [cytosol] + H+ [cytosol] + met-L-ala-L [cytosol] + Phosphate [cytosol]. Dipeptide transport via ABC system (met-ala), encoded by Mfl094 and Mfl095 and Mfl096 and dppF and Mfl098.
- ATP [cytosol] + N-glycyl-L-aspartic acid [extracellular space] + H2O [cytosol] -> ADP [cytosol] + N-glycyl-L-aspartic acid [cytosol] + H+ [cytosol] + Phosphate [cytosol]. Dipeptide transport via ABC system (gly-asp), encoded by Mfl094 and Mfl095 and Mfl096 and dppF and Mfl098.
- ATP [cytosol] + L-Proline, 1-glycyl- [extracellular space] + H2O [cytosol] -> ADP [cytosol] + L-Proline, 1-glycyl- [cytosol] + H+ [cytosol] + Phosphate [cytosol]. Dipeptide transport via ABC system (gly-pro-L), encoded by Mfl094 and Mfl095 and Mfl096 and dppF and Mfl098.
- ATP [cytosol] + Cys-Gly [extracellular space] + H2O [cytosol] -> ADP [cytosol] + Cys-Gly [cytosol] + H+ [cytosol] + Phosphate [cytosol]. Dipeptide transport via ABC system (cgly), encoded by Mfl094 and Mfl095 and Mfl096 and dppF and Mfl098.
- ala-L-gln-L [extracellular space] + ATP [cytosol] + H2O [cytosol] -> ADP [cytosol] + ala-L-gln-L [cytosol] + H+ [cytosol] + Phosphate [cytosol]. Dipeptide transport via ABC system (ala-gln), encoded by Mfl094 and Mfl095 and Mfl096 and dppF and Mfl098.
- ala-L-glu-L [extracellular space] + ATP [cytosol] + H2O [cytosol] -> ADP [cytosol] + ala-L-glu-L [cytosol] + H+ [cytosol] + Phosphate [cytosol]. Dipeptide transport via ABC system (ala-glu), encoded by Mfl094 and Mfl095 and Mfl096 and dppF and Mfl098.
- L-alanylglycine [extracellular space] + ATP [cytosol] + H2O [cytosol] -> L-alanylglycine [cytosol] + ADP [cytosol] + H+ [cytosol] + Phosphate [cytosol]. Dipeptide transport via ABC system (ala-gly), encoded by Mfl094 and Mfl095 and Mfl096 and dppF and Mfl098.
- Alanylhistidine [extracellular space] + ATP [cytosol] + H2O [cytosol] -> ADP [cytosol] + Alanylhistidine [cytosol] + H+ [cytosol] + Phosphate [cytosol]. Dipeptide transport via ABC system (ala-his), encoded by Mfl094 and Mfl095 and Mfl096 and dppF and Mfl098.
- N-L-Alanyl-L-leucine [extracellular space] + ATP [cytosol] + H2O [cytosol] -> ADP [cytosol] + N-L-Alanyl-L-leucine [cytosol] + H+ [cytosol] + Phosphate [cytosol]. Dipeptide transport via ABC system (ala-leu), encoded by Mfl094 and Mfl095 and Mfl096 and dppF and Mfl098.
- N-L-alanyl-L-threonine [extracellular space] + ATP [cytosol] + H2O [cytosol] -> ADP [cytosol] + N-L-alanyl-L-threonine [cytosol] + H+ [cytosol] + Phosphate [cytosol]. Dipeptide transport via ABC system (ala-thr), encoded by Mfl094 and Mfl095 and Mfl096 and dppF and Mfl098.
- ATP [cytosol] + glycyl-L-asparagine [extracellular space] + H2O [cytosol] -> ADP [cytosol] + glycyl-L-asparagine [cytosol] + H+ [cytosol] + Phosphate [cytosol]. Dipeptide transport via ABC system (gly-asn), encoded by Mfl094 and Mfl095 and Mfl096 and dppF and Mfl098.
- ATP [cytosol] + L-Glycylglutamine [extracellular space] + H2O [cytosol] -> ADP [cytosol] + L-Glycylglutamine [cytosol] + H+ [cytosol] + Phosphate [cytosol]. Dipeptide transport via ABC system (gly-gln), encoded by Mfl094 and Mfl095 and Mfl096 and dppF and Mfl098.
- Folate [extracellular space] + H+ [extracellular space] <-> Folate [cytosol] + H+ [cytosol]. folate transport via proton simport, encoded by Mfl061 and Mfl086.
- D-Fructose [extracellular space] + Phosphoenolpyruvate [cytosol] -> D-Fructose 6-phosphate [cytosol] + Pyruvate [cytosol]. Fructose transport via PEP:Pyr PTS (f6p generating), encoded by fruA.
- D-Glucosamine [extracellular space] + Phosphoenolpyruvate [cytosol] -> D-Glucosamine 6-phosphate [cytosol] + Pyruvate [cytosol]. D-glucosamine transport via PEP:Pyr PTS, encoded by Mfl519 and Mfl565.
- D-Glucose [extracellular space] + Phosphoenolpyruvate [cytosol] -> D-Glucose 6-phosphate [cytosol] + Pyruvate [cytosol]. D-glucose transport via PEP:Pyr PTS, encoded by (Mfl187 and Mfl565) or (ptsG_1 and Mfl565).
- L-Glutamate [extracellular space] + Sodium [extracellular space] -> L-Glutamate [cytosol] + Sodium [cytosol]. Na+/glutamate symport, encoded by Mfl652.
- ATP [cytosol] + Glycerol 3-phosphate [extracellular space] + H2O [cytosol] -> ADP [cytosol] + Glycerol 3-phosphate [cytosol] + H+ [cytosol] + Phosphate [cytosol]. sn-Glycerol 3-phosphate transport via ABC system (EC 3.6.3.20), encoded by ugpE and Mfl023 and ugpC and ugpA.
- Guanine [cytosol] + H+ [extracellular space] <-> Guanine [extracellular space] + H+ [cytosol]. Guanine transport via proton symport, encoded by nox or Mfl413 or Mfl658.
- H2O [extracellular space] <-> H2O [cytosol]. H2O transport via diffusion, no gene assigned.
- H+ [extracellular space] + L-Histidine [extracellular space] -> H+ [cytosol] + L-Histidine [cytosol]. L-histidine transport in via proton symport, encoded by Mfl605 or (Mfl183 and Mfl184).
- H+ [extracellular space] + L-Isoleucine [extracellular space] -> H+ [cytosol] + L-Isoleucine [cytosol]. L-isoleucine transport in via proton symport, encoded by Mfl605 or (Mfl183 and Mfl184).
- H+ [extracellular space] + Myo-Inositol [extracellular space] <-> H+ [cytosol] + Myo-Inositol [cytosol]. Myo-inositol transport, no gene assigned.
- H+ [extracellular space] + L-Lysine [cytosol] <-> H+ [cytosol] + L-Lysine [extracellular space]. L-lysine transport out via proton antiport, no gene assigned.
- L-Lactate [cytosol] <-> L-Lactate [extracellular space]. L-lactate export via diffusion, no gene assigned.
- L-Malate [extracellular space] <-> L-Malate [cytosol]. Malate exchange, diffusion, encoded by Mfl378.
- D-mannose [extracellular space] + Phosphoenolpyruvate [cytosol] -> D-Mannose 6-phosphate [cytosol] + Pyruvate [cytosol]. D-mannose transport via PEP:Pyr PTS, encoded by ptsG_1 and Mfl565.
- ATP [cytosol] + H2O [cytosol] + L-Methionine [extracellular space] <-> ADP [cytosol] + H+ [cytosol] + L-Methionine [cytosol] + Phosphate [cytosol]. L-methionine transport via ABC system, no gene assigned.
- H+ [extracellular space] + Nicotinamide [extracellular space] <-> H+ [cytosol] + Nicotinamide [cytosol]. Nicotinamide transport in via proton symport, encoded by nox or Mfl413 or Mfl658.
- Oxygen [extracellular space] <-> O2 [cytosol]. O2 transport by diffusion, no gene assigned.
- Octadecanoate (n-C18:0) [cytosol] <-> Octadecanoate (n-C18:0) [extracellular space]. Octadecanoate (n-C18:0) transport, encoded by degV and degV.
- H+ [extracellular space] + L-Phenylalanine [extracellular space] <-> H+ [cytosol] + L-Phenylalanine [cytosol]. L-phenylalanine transport in/out via proton symport, no gene assigned.
- ATP [cytosol] + H2O [cytosol] + Phosphonate [extracellular space] -> ADP [cytosol] + H+ [cytosol] + Phosphate [cytosol] + Phosphonate [cytosol]. Phosphonate Transport abc, encoded by P29 and Mfl571. Closed in the default model.
- H+ [extracellular space] + L-Proline [extracellular space] -> H+ [cytosol] + L-Proline [cytosol]. L-proline transport in via proton symport, encoded by Mfl605 or (Mfl183 and Mfl184).
- Ornithine [cytosol] + Putrescine [extracellular space] <-> Ornithine [extracellular space] + Putrescine [cytosol]. putrescine/ornithine antiporter, encoded by Mfl664.
- ATP [cytosol] + H2O [cytosol] + Putrescine [extracellular space] -> ADP [cytosol] + H+ [cytosol] + Phosphate [cytosol] + Putrescine [cytosol]. putrescine transport via ABC system (EC 3.6.3.31), encoded by Mfl509 and potB and Mfl511.
- H+ [extracellular space] + Riboflavin [extracellular space] -> H+ [cytosol] + Riboflavin [cytosol]. riboflavin transport in via proton symport, encoded by Mfl576.
- ATP [cytosol] + H2O [cytosol] + D-Ribose [extracellular space] -> ADP [cytosol] + H+ [cytosol] + Phosphate [cytosol] + D-Ribose [cytosol]. D-ribose transport via ABC system (EC 3.6.3.17), encoded by (rbsC and Mfl667) and Mfl669 and Mfl668.
- H+ [extracellular space] + L-Serine [extracellular space] -> H+ [cytosol] + L-Serine [cytosol]. L-serine transport in via proton symport, encoded by Mfl605 or (Mfl183 and Mfl184).
- ATP [cytosol] + H2O [cytosol] + Spermidine [extracellular space] -> ADP [cytosol] + H+ [cytosol] + Phosphate [cytosol] + Spermidine [cytosol]. spermidine transport via ABC system (EC 3.6.3.31), encoded by Mfl509 and potB and Mfl511.
- Phosphoenolpyruvate [cytosol] + Sucrose [extracellular space] -> Pyruvate [cytosol] + Sucrose 6-phosphate [cytosol]. sucrose transport via PEP:Pyr PTS, encoded by (Mfl516 and Mfl527) or (Mfl519 and Mfl565).
- ATP [cytosol] + H2O [cytosol] + Thiamin [extracellular space] -> ADP [cytosol] + H+ [cytosol] + Phosphate [cytosol] + Thiamin [cytosol]. Thiamine transport via ABC system, no gene assigned.
- Thymidine [cytosol] <-> Thymidine [extracellular space]. Thymidine transport via diffusion, no gene assigned.
- Phosphoenolpyruvate [cytosol] + Trehalose [extracellular space] -> Pyruvate [cytosol] + alpha,alpha'-Trehalose 6-phosphate [cytosol]. trehalose transport via PEP:Pyr PTS (EC 2.7.1.69), encoded by Mfl500 and Mfl431 and Mfl426 and Mfl519 and Mfl565.
- H+ [extracellular space] + L-Tryptophan [extracellular space] -> H+ [cytosol] + L-Tryptophan [cytosol]. L-tryptophan transport in via proton symport, encoded by Mfl605 or (Mfl183 and Mfl184).
- H+ [cytosol] + L-Tyrosine [cytosol] <-> H+ [extracellular space] + L-Tyrosine [extracellular space]. tyrosine peroxisomal transport via proton symport, encoded by Mfl605 or (Mfl183 and Mfl184).
- H+ [extracellular space] + Uracil [extracellular space] <-> H+ [cytosol] + Uracil [cytosol]. Uracil transport in via proton symport, encoded by nox or Mfl413 or Mfl658.
- H+ [extracellular space] + L-Valine [extracellular space] -> H+ [cytosol] + L-Valine [cytosol]. L-valine transport in via proton symport, encoded by Mfl605 or (Mfl183 and Mfl184).
- Xanthine [extracellular space] <-> Xanthine [cytosol]. xanthine reversible transport, encoded by Mfl413 or Mfl658.
- Acetaldehyde [extracellular space] <-> Acetaldehyde [cytosol]. Acetaldehyde transport, no gene assigned.
- Guanosine [extracellular space] <-> Guanosine [cytosol]. Guanosine transport, no gene assigned.
- Lipoate [extracellular space] <-> Lipoate [cytosol]. Lipoate transport, no gene assigned.
- 1-Pyrroline-5-carboxylate [cytosol] <-> 1-pyrroline-5-carboxylate [extracellular space]. 1-pyrroline-5-carboxylate transport, no gene assigned.